# Biosynthesis of cofactors - Coxiella burnetii Dugway 5J108-111
KEGG pathway cbd01240
Organism: Coxiella burnetii Dugway 5J108-111 (Prokaryotes > Bacteria > other Gammaproteobacteria > Coxiella)
Genes are placed on KEGG's reference pathway by orthology. The organism may not use every step.
Class: Pathway map

Heme biosynthesis, plants and bacteria, glutamate => heme (module M00121, complete in this genome)
(1) L-Glutamate => L-Glutamyl-tRNA(Glu). tRNA(Glu) + L-Glutamate + ATP <=> L-Glutamyl-tRNA(Glu) + Diphosphate + AMP (R05578, EC 6.1.1.17, 6.1.1.24). Catalysed by glutamyl-tRNA synthetase: gltX2 (CBUD_1892); nondiscriminating glutamyl-tRNA synthetase: gltX1 (CBUD_0531).
(2) L-Glutamyl-tRNA(Glu) => (S)-4-Amino-5-oxopentanoate. L-Glutamyl-tRNA(Glu) + NADPH + H+ <=> (S)-4-Amino-5-oxopentanoate + tRNA(Glu) + NADP+ (R04109, EC 1.2.1.70). Catalysed by glutamyl-tRNA reductase: hemA (CBUD_2065).
(3) (S)-4-Amino-5-oxopentanoate => 5-Aminolevulinate. 5-Aminolevulinate <=> (S)-4-Amino-5-oxopentanoate (R02272, EC 5.4.3.8). Catalysed by glutamate-1-semialdehyde 2,1-aminomutase: hemL (CBUD_0113).
(4) 5-Aminolevulinate => Porphobilinogen. 2 5-Aminolevulinate <=> Porphobilinogen + 2 H2O (R00036, EC 4.2.1.24). Catalysed by porphobilinogen synthase: hemB (CBUD_0573).
(5) Porphobilinogen => Hydroxymethylbilane. 4 Porphobilinogen + H2O <=> Hydroxymethylbilane + 4 Ammonia (R00084, EC 2.5.1.61). Catalysed by hydroxymethylbilane synthase: hemC (CBUD_2170).
(6) Hydroxymethylbilane => Uroporphyrinogen III. Hydroxymethylbilane <=> Uroporphyrinogen III + H2O (R03165, EC 4.2.1.75). Catalysed by uroporphyrinogen-III synthase: hemD (CBUD_2173).
(7) Uroporphyrinogen III => Coproporphyrinogen III. Uroporphyrinogen III <=> Coproporphyrinogen III + 4 CO2 (R03197, EC 4.1.1.37). Catalysed by uroporphyrinogen decarboxylase: hemE (CBUD_1818).
(8) Coproporphyrinogen III => Protoporphyrinogen IX. Coproporphyrinogen III + Oxygen <=> Protoporphyrinogen IX + 2 CO2 + 2 H2O (R03220, EC 1.3.3.3). Catalysed by coproporphyrinogen III oxidase: hemF (CBUD_0273).
(9) Protoporphyrinogen IX => Protoporphyrin. Protoporphyrinogen IX + 3 Acceptor <=> Protoporphyrin + 3 Reduced acceptor (R12605, EC 1.3.99.-). Catalysed by protoporphyrinogen IX oxidase: CBUD_0112.
(10) Protoporphyrin => Heme. Protoporphyrin + Fe2+ <=> Heme + 2 H+ (R00310, EC 4.98.1.1). Catalysed by protoporphyrin/coproporphyrin ferrochelatase: hemH (CBUD_2060).

Pyrimidine ribonucleotide biosynthesis, UMP => UDP/UTP,CDP/CTP (module M00052, complete in this genome)
(1) UMP <=> UDP. ATP + UMP <=> ADP + UDP (R00158, EC 2.7.4.22). Catalysed by uridylate kinase: pyrH (CBUD_0610).
(2) UDP <=> UTP. ATP + UDP <=> ADP + UTP (R00156, EC 2.7.4.6). Catalysed by nucleoside-diphosphate kinase: ndk (CBUD_1342).
(3) UTP => CTP. ATP + UTP + Ammonia <=> ADP + Orthophosphate + CTP (R00571, EC 6.3.4.2). Catalysed by CTP synthase: pyrG (CBUD_0320). Alternatively: ATP + UTP + L-Glutamine + H2O <=> ADP + Orthophosphate + CTP + L-Glutamate (R00573, EC 6.3.4.2). Catalysed by CTP synthase: pyrG.
(4) CTP <=> CDP. ATP + CDP <=> ADP + CTP (R00570, EC 2.7.4.6). Catalysed by nucleoside-diphosphate kinase: ndk.

NAD biosynthesis, aspartate => quinolinate => NAD (module M00115, complete in this genome)
(1) L-Aspartate => Iminoaspartate. L-Aspartate + Oxygen <=> Iminoaspartate + Hydrogen peroxide (R00481, EC 1.4.3.16). Catalysed by L-aspartate oxidase: nadB (CBUD_2006).
(2) Iminoaspartate => Quinolinate. Quinolinate + 2 H2O + Orthophosphate <=> Iminoaspartate + Glycerone phosphate (R04292, EC 2.5.1.72). Catalysed by quinolinate synthase: nadA (CBUD_1476).
(3) Quinolinate => Nicotinate D-ribonucleotide. Nicotinate D-ribonucleotide + Diphosphate + CO2 <=> Quinolinate + 5-Phospho-alpha-D-ribose 1-diphosphate (R03348, EC 2.4.2.19). Catalysed by nicotinate-nucleotide pyrophosphorylase (carboxylating): nadC (CBUD_2010).
(4) Nicotinate D-ribonucleotide => Deamino-NAD+. ATP + Nicotinate D-ribonucleotide <=> Diphosphate + Deamino-NAD+ (R03005, EC 2.7.7.18). Catalysed by nicotinate-nucleotide adenylyltransferase: nadD (CBUD_1509).
(5) Deamino-NAD+ => NAD+. ATP + Deamino-NAD+ + L-Glutamine + H2O <=> AMP + Diphosphate + NAD+ + L-Glutamate (R00257, EC 6.3.5.1). Catalysed by NAD+ synthase (glutamine-hydrolysing): nadE (CBUD_0922).

Coenzyme A biosynthesis, pantothenate => CoA (module M00120, complete in this genome)
(1) Pantothenate => D-4'-Phosphopantothenate. ATP + Pantothenate <=> ADP + D-4'-Phosphopantothenate (R03018, EC 2.7.1.33). Catalysed by type I pantothenate kinase: coaA (CBUD_1896).
(2) D-4'-Phosphopantothenate => (R)-4'-Phosphopantothenoyl-L-cysteine. CTP + D-4'-Phosphopantothenate + L-Cysteine <=> CMP + Diphosphate + (R)-4'-Phosphopantothenoyl-L-cysteine (R04231, EC 6.3.2.5). Catalysed by phosphopantothenoylcysteine decarboxylase / phosphopantothenate---cysteine ligase: coaBC (CBUD_0950).
(3) (R)-4'-Phosphopantothenoyl-L-cysteine => Pantetheine 4'-phosphate. (R)-4'-Phosphopantothenoyl-L-cysteine <=> Pantetheine 4'-phosphate + CO2 (R03269, EC 4.1.1.36). Catalysed by phosphopantothenoylcysteine decarboxylase / phosphopantothenate---cysteine ligase: coaBC.
(4) Pantetheine 4'-phosphate => Dephospho-CoA. ATP + Pantetheine 4'-phosphate <=> Diphosphate + Dephospho-CoA (R03035, EC 2.7.7.3). Catalysed by pantetheine-phosphate adenylyltransferase: coaD (CBUD_1793).
(5) Dephospho-CoA => CoA. ATP + Dephospho-CoA <=> ADP + CoA (R00130, EC 2.7.1.24). Catalysed by dephospho-CoA kinase: coaE (CBUD_1954).

Biotin biosynthesis, pimeloyl-ACP/CoA => biotin (module M00123, complete in this genome)
(1) Pimeloyl-[acyl-carrier protein] => 8-Amino-7-oxononanoate. Pimeloyl-[acyl-carrier protein] + L-Alanine <=> 8-Amino-7-oxononanoate + Acyl-carrier protein + CO2 (R10124, EC 2.3.1.47). Catalysed by 8-amino-7-oxononanoate synthase: bioF (CBUD_1041).
(2) New starting compound: Pimeloyl-CoA => 8-Amino-7-oxononanoate. Pimeloyl-CoA + L-Alanine <=> 8-Amino-7-oxononanoate + CoA + CO2 (R03210, EC 2.3.1.47). Catalysed by 8-amino-7-oxononanoate synthase: bioF.
(3) 8-Amino-7-oxononanoate => 7,8-Diaminononanoate. S-Adenosyl-L-methionine + 8-Amino-7-oxononanoate <=> S-Adenosyl-4-methylthio-2-oxobutanoate + 7,8-Diaminononanoate (R03231, EC 2.6.1.62). Catalysed by adenosylmethionine---8-amino-7-oxononanoate aminotransferase: bioA (CBUD_1039).
(4) 7,8-Diaminononanoate => Dethiobiotin. ATP + 7,8-Diaminononanoate + CO2 <=> ADP + Orthophosphate + Dethiobiotin (R03182, EC 6.3.3.3). Catalysed by dethiobiotin synthetase: bioD (CBUD_1045).
(5) Dethiobiotin => Biotin. Dethiobiotin + Sulfur donor + 2 S-Adenosyl-L-methionine + 2 e- + 2 H+ <=> Biotin + 2 L-Methionine + 2 5'-Deoxyadenosine (R01078, EC 2.8.1.6). Catalysed by biotin synthase: bioB (CBUD_1040).

Adenine ribonucleotide biosynthesis, IMP => ADP,ATP (module M00049, complete in this genome)
(1) IMP => N6-(1,2-Dicarboxyethyl)-AMP. GTP + IMP + L-Aspartate <=> GDP + Orthophosphate + N6-(1,2-Dicarboxyethyl)-AMP (R01135, EC 6.3.4.4). Catalysed by adenylosuccinate synthase: purA (CBUD_1049).
(2) N6-(1,2-Dicarboxyethyl)-AMP => AMP. N6-(1,2-Dicarboxyethyl)-AMP <=> Fumarate + AMP (R01083, EC 4.3.2.2). Catalysed by adenylosuccinate lyase: purB (CBUD_0889).
(3) AMP => ADP. ATP + AMP <=> 2 ADP (R00127, EC 2.7.4.3). Catalysed by adenylate kinase: adk (CBUD_1620).
(4) ADP => ATP. ATP + NDP <=> ADP + Nucleoside triphosphate (R00331, EC 2.7.4.6). Catalysed by nucleoside-diphosphate kinase: ndk.

Lipoic acid biosynthesis, plants and bacteria, octanoyl-ACP => dihydrolipoyl-E2/H (module M00881, complete in this genome)
(1) Octanoyl-[acp] => [Lipoyl-carrier protein E2]-N6-octanoyl-L-lysine. Octanoyl-[acp] + Lipoyl-carrier protein E2 <=> [Lipoyl-carrier protein E2]-N6-octanoyl-L-lysine + Acyl-carrier protein (R12427, EC 2.3.1.181). Catalysed by lipoyl(octanoyl) transferase: lipB (CBUD_1350).
(2) [Lipoyl-carrier protein E2]-N6-octanoyl-L-lysine => Enzyme N6-(dihydrolipoyl)lysine. [Lipoyl-carrier protein E2]-N6-octanoyl-L-lysine + [Fe-S] cluster scaffold protein carrying a [4Fe-4S]2+ cluster + 2 S-Adenosyl-L-methionine + 2 Reduced [2Fe-2S] ferredoxin + 8 H+ <=> Enzyme N6-(dihydrolipoyl)lysine + [Fe-S] cluster scaffold protein + 2 Hydrogen sulfide + 4 Fe2+ + 2 L-Methionine + 2 5'-Deoxyadenosine + 2 Oxidized [2Fe-2S] ferredoxin (R12423, EC 2.8.1.8). Catalysed by lipoyl synthase: lipA (CBUD_1351).
(3) From the substrate of step 1: Octanoyl-[acp] => [Glycine cleavage system H]-N6-octanoyl-L-lysine. Octanoyl-[acp] + Glycine cleavage system H <=> [Glycine cleavage system H]-N6-octanoyl-L-lysine + Acyl-carrier protein (R12428, EC 2.3.1.181). Catalysed by lipoyl(octanoyl) transferase: lipB.
(4) [Glycine cleavage system H]-N6-octanoyl-L-lysine => Dihydrolipoylprotein. [Glycine cleavage system H]-N6-octanoyl-L-lysine + [Fe-S] cluster scaffold protein carrying a [4Fe-4S]2+ cluster + 2 S-Adenosyl-L-methionine + 2 Reduced [2Fe-2S] ferredoxin + 8 H+ <=> Dihydrolipoylprotein + [Fe-S] cluster scaffold protein + 2 Hydrogen sulfide + 4 Fe2+ + 2 L-Methionine + 2 5'-Deoxyadenosine + 2 Oxidized [2Fe-2S] ferredoxin (R12424, EC 2.8.1.8). Catalysed by lipoyl synthase: lipA.

Glutathione biosynthesis, glutamate => glutathione (module M00118, complete in this genome)
(1) L-Glutamate => gamma-L-Glutamyl-L-cysteine. ATP + L-Glutamate + L-Cysteine <=> ADP + Orthophosphate + gamma-L-Glutamyl-L-cysteine (R00894, EC 6.3.2.2). Catalysed by glutamate---cysteine ligase: gshA (CBUD_0105).
(2) gamma-L-Glutamyl-L-cysteine => Glutathione. ATP + gamma-L-Glutamyl-L-cysteine + Glycine <=> ADP + Orthophosphate + Glutathione (R00497, EC 6.3.2.3). Catalysed by glutathione synthase: gshB (CBUD_0106).

Riboflavin biosynthesis, plants and bacteria, GTP => riboflavin/FMN/FAD (module M00125, partly present)
(1) GTP => 2,5-Diamino-6-(5-phospho-D-ribosylamino)pyrimidin-4(3H)-one. GTP + 4 H2O <=> Formate + 2,5-Diamino-6-(5-phospho-D-ribosylamino)pyrimidin-4(3H)-one + 2 Orthophosphate (R00425, EC 3.5.4.25). Catalysed by 3,4-dihydroxy 2-butanone 4-phosphate synthase / GTP cyclohydrolase II: ribAB (CBUD_0658).
(2) 2,5-Diamino-6-(5-phospho-D-ribosylamino)pyrimidin-4(3H)-one => 5-Amino-6-(5'-phosphoribosylamino)uracil. 2,5-Diamino-6-(5-phospho-D-ribosylamino)pyrimidin-4(3H)-one + H2O <=> 5-Amino-6-(5'-phosphoribosylamino)uracil + Ammonia (R03459, EC 3.5.4.26). Catalysed by diaminohydroxyphosphoribosylaminopyrimidine deaminase / 5-amino-6-(5-phosphoribosylamino)uracil reductase: ribD (CBUD_0655).
(3) 5-Amino-6-(5'-phosphoribosylamino)uracil => 5-Amino-6-(5'-phospho-D-ribitylamino)uracil. 5-Amino-6-(5'-phospho-D-ribitylamino)uracil + NADP+ <=> 5-Amino-6-(5'-phosphoribosylamino)uracil + NADPH + H+ (R03458, EC 1.1.1.193). Catalysed by diaminohydroxyphosphoribosylaminopyrimidine deaminase / 5-amino-6-(5-phosphoribosylamino)uracil reductase: ribD.
(4) 5-Amino-6-(5'-phospho-D-ribitylamino)uracil => 5-Amino-6-(1-D-ribitylamino)uracil. Reaction R07280. No gene is listed for this step.
(5) New starting compound: D-Ribulose 5-phosphate => L-3,4-Dihydroxybutan-2-one 4-phosphate. D-Ribulose 5-phosphate <=> L-3,4-Dihydroxybutan-2-one 4-phosphate + Formate (R07281, EC 4.1.99.12). Catalysed by 3,4-dihydroxy 2-butanone 4-phosphate synthase / GTP cyclohydrolase II: ribAB.
(6) 5-Amino-6-(1-D-ribitylamino)uracil + L-3,4-Dihydroxybutan-2-one 4-phosphate => 6,7-Dimethyl-8-(D-ribityl)lumazine. 5-Amino-6-(1-D-ribitylamino)uracil + L-3,4-Dihydroxybutan-2-one 4-phosphate <=> 6,7-Dimethyl-8-(D-ribityl)lumazine + 2 H2O + Orthophosphate (R04457, EC 2.5.1.78). Catalysed by 6,7-dimethyl-8-ribityllumazine synthase: ribH (CBUD_0659).
(7) 6,7-Dimethyl-8-(D-ribityl)lumazine => Riboflavin. 2 6,7-Dimethyl-8-(D-ribityl)lumazine <=> Riboflavin + 5-Amino-6-(1-D-ribitylamino)uracil (R00066, EC 2.5.1.9). Catalysed by riboflavin synthase: ribE (CBUD_0657).
(8) Riboflavin => FMN. ATP + Riboflavin <=> ADP + FMN (R00549, EC 2.7.1.26). Catalysed by riboflavin kinase / FMN adenylyltransferase: ribF (CBUD_1675).
(9) FMN => FAD. ATP + FMN <=> Diphosphate + FAD (R00161, EC 2.7.7.2). Catalysed by riboflavin kinase / FMN adenylyltransferase: ribF.

Ubiquinone biosynthesis, prokaryotes, chorismate (+ polyprenyl-PP) => ubiquinol (module M00117, partly present)
(1) Chorismate <=> 4-Hydroxybenzoate. 4-Hydroxybenzoate + Pyruvate <=> Chorismate (R01302, EC 4.1.3.40). Catalysed by chorismate lyase: CBUD_2049.
(2) 4-Hydroxybenzoate + all-trans-Polyprenyl diphosphate => 4-Hydroxy-3-polyprenylbenzoate. all-trans-Polyprenyl diphosphate + 4-Hydroxybenzoate <=> 4-Hydroxy-3-polyprenylbenzoate + Diphosphate (R05000, EC 2.5.1.39). Catalysed by 4-hydroxybenzoate polyprenyltransferase: ubiA (CBUD_2048).
(3) 4-Hydroxy-3-polyprenylbenzoate => 2-Polyprenylphenol. Reaction R04985. No gene is listed for this step.
(4) 2-Polyprenylphenol => 2-Polyprenyl-6-hydroxyphenol. 2-Polyprenylphenol + NADPH + H+ + Oxygen <=> 2-Polyprenyl-6-hydroxyphenol + NADP+ + H2O (R08768, EC 1.14.13.240). Catalysed by 2-polyprenylphenol 6-hydroxylase: CBUD_2030.
(5) 2-Polyprenyl-6-hydroxyphenol => 2-Polyprenyl-6-methoxyphenol. 2-Polyprenyl-6-hydroxyphenol + S-Adenosyl-L-methionine <=> 2-Polyprenyl-6-methoxyphenol + S-Adenosyl-L-homocysteine (R08769, EC 2.1.1.222). Catalysed by 2-polyprenyl-6-hydroxyphenyl methylase / 3-demethylubiquinone-9 3-methyltransferase: ubiG (CBUD_1729).
(6) 2-Polyprenyl-6-methoxyphenol => 2-Methoxy-6-all-trans-polyprenyl-1,4-benzoquinol. 2-Polyprenyl-6-methoxyphenol + Oxygen <=> 2-Methoxy-6-all-trans-polyprenyl-1,4-benzoquinol + H2O (R12658, EC 1.14.13.-). Catalysed by 2-octaprenyl-6-methoxyphenol hydroxylase: ubiH (CBUD_2031).
(7) 2-Methoxy-6-all-trans-polyprenyl-1,4-benzoquinol => 5-Methoxy-2-methyl-3-(all-trans-polyprenyl)benzene-1,4-diol. S-Adenosyl-L-methionine + 2-Methoxy-6-all-trans-polyprenyl-1,4-benzoquinol <=> S-Adenosyl-L-homocysteine + 5-Methoxy-2-methyl-3-(all-trans-polyprenyl)benzene-1,4-diol (R09737, EC 2.1.1.201). Catalysed by demethylmenaquinone methyltransferase / 2-methoxy-6-polyprenyl-1,4-benzoquinol methylase: ubiE (CBUD_2118).
(8) 5-Methoxy-2-methyl-3-(all-trans-polyprenyl)benzene-1,4-diol => 3-Demethylubiquinol. 5-Methoxy-2-methyl-3-(all-trans-polyprenyl)benzene-1,4-diol + Reduced acceptor + Oxygen <=> 3-Demethylubiquinol + Acceptor + H2O (R12067, EC 1.14.99.60). Catalysed by 3-demethoxyubiquinol 3-hydroxylase: CBUD_0102.
(9) 3-Demethylubiquinol => Ubiquinol. S-Adenosyl-L-methionine + 3-Demethylubiquinol <=> S-Adenosyl-L-homocysteine + Ubiquinol (R12657, EC 2.1.1.64). Catalysed by 2-polyprenyl-6-hydroxyphenyl methylase / 3-demethylubiquinone-9 3-methyltransferase: ubiG.

Pimeloyl-ACP biosynthesis, BioC-BioH pathway, malonyl-ACP => pimeloyl-ACP (module M00572, partly present)
(1) Malonyl-[acyl-carrier protein] => Malonyl-[acp] methyl ester. S-Adenosyl-L-methionine + Malonyl-[acyl-carrier protein] <=> S-Adenosyl-L-homocysteine + Malonyl-[acp] methyl ester (R09543, EC 2.1.1.197). Catalysed by malonyl-CoA O-methyltransferase: bioC.1 (CBUD_1043), bioC.2 (CBUD_1611).
(2) Malonyl-[acp] methyl ester => 3-Ketoglutaryl-[acp] methyl ester. Malonyl-[acp] methyl ester + Malonyl-[acyl-carrier protein] <=> 3-Ketoglutaryl-[acp] methyl ester + CO2 + Acyl-carrier protein (R10115, EC 2.3.1.179). Catalysed by 3-oxoacyl-[acyl-carrier-protein] synthase II: CBUD_0155, fabF (CBUD_1579).
(3) 3-Ketoglutaryl-[acp] methyl ester => 3-Hydroxyglutaryl-[acp] methyl ester. 3-Ketoglutaryl-[acp] methyl ester + NADPH + H+ <=> 3-Hydroxyglutaryl-[acp] methyl ester + NADP+ (R10116, EC 1.1.1.100). Catalysed by 3-oxoacyl-[acyl-carrier protein] reductase: CBUD_0716, fabG (CBUD_1581).
(4) 3-Hydroxyglutaryl-[acp] methyl ester => Enoylglutaryl-[acp] methyl ester. 3-Hydroxyglutaryl-[acp] methyl ester <=> Enoylglutaryl-[acp] methyl ester + H2O (R10117, EC 4.2.1.59). Catalysed by 3-hydroxyacyl-[acyl-carrier-protein] dehydratase: CBUD_0156, fabZ (CBUD_0626).
(5) Enoylglutaryl-[acp] methyl ester => Glutaryl-[acp] methyl ester. Reaction R10118. No gene is listed for this step.
(6) Glutaryl-[acp] methyl ester => 3-Ketopimeloyl-[acp] methyl ester. Glutaryl-[acp] methyl ester + Malonyl-[acyl-carrier protein] <=> 3-Ketopimeloyl-[acp] methyl ester + CO2 + Acyl-carrier protein (R10119, EC 2.3.1.179). Catalysed by 3-oxoacyl-[acyl-carrier-protein] synthase II: CBUD_0155, fabF.
(7) 3-Ketopimeloyl-[acp] methyl ester => 3-Hydroxypimeloyl-[acp] methyl ester. 3-Ketopimeloyl-[acp] methyl ester + NADPH + H+ <=> 3-Hydroxypimeloyl-[acp] methyl ester + NADP+ (R10120, EC 1.1.1.100). Catalysed by 3-oxoacyl-[acyl-carrier protein] reductase: CBUD_0716, fabG.
(8) 3-Hydroxypimeloyl-[acp] methyl ester => Enoylpimeloyl-[acp] methyl ester. 3-Hydroxypimeloyl-[acp] methyl ester <=> Enoylpimeloyl-[acp] methyl ester + H2O (R10121, EC 4.2.1.59). Catalysed by 3-hydroxyacyl-[acyl-carrier-protein] dehydratase: CBUD_0156, fabZ.
(9) Enoylpimeloyl-[acp] methyl ester => Pimeloyl-[acyl-carrier protein] methyl ester. Reaction R10122. No gene is listed for this step.
(10) Pimeloyl-[acyl-carrier protein] methyl ester => Pimeloyl-[acyl-carrier protein]. Pimeloyl-[acyl-carrier protein] methyl ester + H2O <=> Pimeloyl-[acyl-carrier protein] + Methanol (R09725, EC 3.1.1.85). Catalysed by pimeloyl-[acyl-carrier protein] methyl ester esterase: bioH (CBUD_1042).

Tetrahydrofolate biosynthesis, mediated by ribA and trpF, GTP => THF (module M00840, partly present)
(1) GTP => 2,5-Diamino-6-(5-phospho-D-ribosylamino)pyrimidin-4(3H)-one. Reaction R00425 (ribAB), as in step 1 of module M00125.
(2) 2,5-Diamino-6-(5-phospho-D-ribosylamino)pyrimidin-4(3H)-one => Dihydroneopterin phosphate. Reaction R11072. No gene is listed for this step.
(3) Dihydroneopterin phosphate => 7,8-Dihydroneopterin. Reaction R04621. No gene is listed for this step.
(4) 7,8-Dihydroneopterin => 6-(Hydroxymethyl)-7,8-dihydropterin. 7,8-Dihydroneopterin <=> Glycolaldehyde + 6-(Hydroxymethyl)-7,8-dihydropterin (R03504, EC 4.1.2.25). Catalysed by 7,8-dihydroneopterin aldolase/epimerase/oxygenase: folB (CBUD_2066).
(5) 6-(Hydroxymethyl)-7,8-dihydropterin => 6-Hydroxymethyl-7,8-dihydropterin diphosphate. ATP + 6-(Hydroxymethyl)-7,8-dihydropterin <=> AMP + 6-Hydroxymethyl-7,8-dihydropterin diphosphate (R03503, EC 2.7.6.3). Catalysed by 2-amino-4-hydroxy-6-hydroxymethyldihydropteridine diphosphokinase: folK (CBUD_1794).
(6) From the product of step 4: 6-(Hydroxymethyl)-7,8-dihydropterin => Dihydropteroate. 6-(Hydroxymethyl)-7,8-dihydropterin + 4-Aminobenzoate <=> Dihydropteroate + H2O (R03066, EC 2.5.1.15). Catalysed by dihydropteroate synthase: folP (CBUD_1439).
(7) From the product of step 5: 6-Hydroxymethyl-7,8-dihydropterin diphosphate => Dihydropteroate. 6-Hydroxymethyl-7,8-dihydropterin diphosphate + 4-Aminobenzoate <=> Diphosphate + Dihydropteroate (R03067, EC 2.5.1.15). Catalysed by dihydropteroate synthase: folP.
(8) Dihydropteroate => Dihydrofolate. ATP + Dihydropteroate + L-Glutamate <=> ADP + Orthophosphate + Dihydrofolate (R02237, EC 6.3.2.12, 6.3.2.17). Catalysed by dihydrofolate synthase / folylpolyglutamate synthase: folC (CBUD_0958).
(9) Dihydrofolate <=> Tetrahydrofolate. Tetrahydrofolate + NAD+ <=> Dihydrofolate + NADH + H+ (R00936, EC 1.5.1.3). Catalysed by dihydrofolate reductase: folA (CBUD_2090). Alternatively: Tetrahydrofolate + NADP+ <=> Dihydrofolate + NADPH + H+ (R00939, EC 1.5.1.3). Catalysed by dihydrofolate reductase: folA.

Thiamine biosynthesis, prokaryotes, AIR (+ DXP/glycine) => TMP/TPP (module M00895, partly present)
(1) Sulfur-carrier protein => Adenylyl-[sulfur-carrier protein]. Reaction R07459. No gene is listed for this step.
(2) Adenylyl-[sulfur-carrier protein] => Thiocarboxy-[sulfur-carrier protein]. [Enzyme]-S-sulfanylcysteine + Adenylyl-[sulfur-carrier protein] + Reduced acceptor <=> AMP + Thiocarboxy-[sulfur-carrier protein] + [Enzyme]-cysteine + Acceptor (R07461, EC 2.8.1.4). Catalysed by tRNA uracil 4-sulfurtransferase: thiI (CBUD_1272).
(3) New starting compound: Glycine => Iminoglycine. Glycine + Oxygen <=> Iminoglycine + Hydrogen peroxide (R07463, EC 1.4.3.19). Catalysed by glycine oxidase: thiO (CBUD_1748).
(4) 1-Deoxy-D-xylulose 5-phosphate + Iminoglycine + Thiocarboxy-[sulfur-carrier protein] => 2-[(2R,5Z)-2-Carboxy-4-methylthiazol-5(2H)-ylidene]ethyl phosphate. 1-Deoxy-D-xylulose 5-phosphate + Iminoglycine + Thiocarboxy-[sulfur-carrier protein] <=> 2-[(2R,5Z)-2-Carboxy-4-methylthiazol-5(2H)-ylidene]ethyl phosphate + Sulfur-carrier protein + 2 H2O (R10247, EC 2.8.1.10). Catalysed by thiazole synthase: thiG (CBUD_1746).
(5) 2-[(2R,5Z)-2-Carboxy-4-methylthiazol-5(2H)-ylidene]ethyl phosphate => 2-(2-Carboxy-4-methylthiazol-5-yl)ethyl phosphate. Reaction R09977. No gene is listed for this step.
(6) New starting compound: Aminoimidazole ribotide => 4-Amino-2-methyl-5-(phosphooxymethyl)pyrimidine. Aminoimidazole ribotide + S-Adenosyl-L-methionine <=> 4-Amino-2-methyl-5-(phosphooxymethyl)pyrimidine + 5'-Deoxyadenosine + L-Methionine + Formate + CO (R03472, EC 4.1.99.17). Catalysed by phosphomethylpyrimidine synthase: thiC (CBUD_1749).
(7) 4-Amino-2-methyl-5-(phosphooxymethyl)pyrimidine => 4-Amino-5-hydroxymethyl-2-methylpyrimidine diphosphate. ATP + 4-Amino-2-methyl-5-(phosphooxymethyl)pyrimidine <=> ADP + 4-Amino-5-hydroxymethyl-2-methylpyrimidine diphosphate (R04509, EC 2.7.4.7). Catalysed by hydroxymethylpyrimidine kinase / phosphomethylpyrimidine kinase / thiamine-phosphate diphosphorylase: thiDE (CBUD_1745).
(8) 4-Amino-5-hydroxymethyl-2-methylpyrimidine diphosphate + 2-(2-Carboxy-4-methylthiazol-5-yl)ethyl phosphate => Thiamin monophosphate. 4-Amino-5-hydroxymethyl-2-methylpyrimidine diphosphate + 2-(2-Carboxy-4-methylthiazol-5-yl)ethyl phosphate <=> Thiamin monophosphate + Diphosphate + CO2 (R10712, EC 2.5.1.3). Catalysed by hydroxymethylpyrimidine kinase / phosphomethylpyrimidine kinase / thiamine-phosphate diphosphorylase: thiDE.
(9) Thiamin monophosphate => Thiamin diphosphate. ATP + Thiamin monophosphate <=> ADP + Thiamin diphosphate (R00617, EC 2.7.4.16). Catalysed by thiamine-monophosphate kinase: thiL (CBUD_0581).

De novo pyrimidine biosynthesis, glutamine (+ PRPP) => UMP (module M00051, partly present)
(1) L-Glutamine => Carbamoyl phosphate. 2 ATP + L-Glutamine + HCO3- + H2O <=> 2 ADP + Orthophosphate + L-Glutamate + Carbamoyl phosphate (R00575, EC 6.3.5.5). Catalysed by carbamoyl-phosphate synthase large subunit: carB (CBUD_1370); carbamoyl-phosphate synthase small subunit: carA (CBUD_1371).
(2) Carbamoyl phosphate => N-Carbamoyl-L-aspartate. Carbamoyl phosphate + L-Aspartate <=> Orthophosphate + N-Carbamoyl-L-aspartate (R01397, EC 2.1.3.2). Catalysed by aspartate carbamoyltransferase catalytic subunit: pyrB (CBUD_2195).
(3) N-Carbamoyl-L-aspartate => (S)-Dihydroorotate. (S)-Dihydroorotate + H2O <=> N-Carbamoyl-L-aspartate (R01993, EC 3.5.2.3). Catalysed by dihydroorotase: pyrC (CBUD_0302).
(4) (S)-Dihydroorotate => Orotate. (S)-Dihydroorotate + Quinone <=> Orotate + Hydroquinone (R01868, EC 1.3.5.2). Catalysed by dihydroorotate dehydrogenase: pyrD (CBUD_1077).
(5) Orotate + 5-Phospho-alpha-D-ribose 1-diphosphate => Orotidine 5'-phosphate. Orotidine 5'-phosphate + Diphosphate <=> Orotate + 5-Phospho-alpha-D-ribose 1-diphosphate (R01870, EC 2.4.2.10). Catalysed by orotate phosphoribosyltransferase: pyrE (CBUD_1785).
(6) Orotidine 5'-phosphate => UMP. Orotidine 5'-phosphate <=> UMP + CO2 (R00965, EC 4.1.1.23). Catalysed by orotidine-5'-phosphate decarboxylase: pyrF (CBUD_1532).

Pyridoxal phosphate biosynthesis, erythrose-4P => pyridoxal-P (module M00124, partly present)
(1) D-Erythrose 4-phosphate <=> 4-Phospho-D-erythronate. Reaction R01825. No gene is listed for this step.
(2) 4-Phospho-D-erythronate <=> 2-Oxo-3-hydroxy-4-phosphobutanoate. 4-Phospho-D-erythronate + NAD+ <=> 2-Oxo-3-hydroxy-4-phosphobutanoate + NADH + H+ (R04210, EC 1.1.1.290). Catalysed by erythronate-4-phosphate dehydrogenase: pdxB (CBUD_0041).
(3) 2-Oxo-3-hydroxy-4-phosphobutanoate <=> O-Phospho-4-hydroxy-L-threonine. O-Phospho-4-hydroxy-L-threonine + 2-Oxoglutarate <=> 2-Oxo-3-hydroxy-4-phosphobutanoate + L-Glutamate (R05085, EC 2.6.1.52). Catalysed by phosphoserine aminotransferase: serC (CBUD_1538).
(4) O-Phospho-4-hydroxy-L-threonine => 2-Amino-3-oxo-4-phosphonooxybutyrate. O-Phospho-4-hydroxy-L-threonine + NAD+ <=> 2-Amino-3-oxo-4-phosphonooxybutyrate + NADH + H+ (R05681, EC 1.1.1.262). Catalysed by 4-hydroxythreonine-4-phosphate dehydrogenase: pdxA (CBUD_2078).
(5) 2-Amino-3-oxo-4-phosphonooxybutyrate => 3-Amino-2-oxopropyl phosphate. 2-Amino-3-oxo-4-phosphonooxybutyrate <=> 3-Amino-2-oxopropyl phosphate + CO2 (R07406, EC 1.1.1.262). Catalysed by 4-hydroxythreonine-4-phosphate dehydrogenase: pdxA.
(6) 3-Amino-2-oxopropyl phosphate => Pyridoxine phosphate. 3-Amino-2-oxopropyl phosphate + 1-Deoxy-D-xylulose 5-phosphate <=> Pyridoxine phosphate + Orthophosphate + 2 H2O (R05838, EC 2.6.99.2). Catalysed by pyridoxine 5-phosphate synthase: pdxJ (CBUD_0488).
(7) Pyridoxine phosphate => Pyridoxal phosphate. Pyridoxine phosphate + Oxygen <=> Hydrogen peroxide + Pyridoxal phosphate (R00278, EC 1.4.3.5). Catalysed by pyridoxamine 5'-phosphate oxidase: pdxH (CBUD_1146).

Pantothenate biosynthesis, valine/L-aspartate => pantothenate (module M00119, partly present)
(1) L-Valine <=> 3-Methyl-2-oxobutanoic acid. L-Valine + 2-Oxoglutarate <=> 3-Methyl-2-oxobutanoic acid + L-Glutamate (R01214, EC 2.6.1.42). Catalysed by branched-chain amino acid aminotransferase: CBUD_1654.
(2) 3-Methyl-2-oxobutanoic acid => 2-Dehydropantoate. 5,10-Methylenetetrahydrofolate + 3-Methyl-2-oxobutanoic acid + H2O <=> Tetrahydrofolate + 2-Dehydropantoate (R01226, EC 2.1.2.11). Catalysed by 3-methyl-2-oxobutanoate hydroxymethyltransferase: panB (CBUD_1649).
(3) 2-Dehydropantoate => (R)-Pantoate. Reaction R02472. No gene is listed for this step.
(4) New starting compound: L-Aspartate => beta-Alanine. L-Aspartate <=> beta-Alanine + CO2 (R00489, EC 4.1.1.11). Catalysed by aspartate 1-decarboxylase: panD (CBUD_1651).
(5) (R)-Pantoate + beta-Alanine => Pantothenate. ATP + (R)-Pantoate + beta-Alanine <=> AMP + Diphosphate + Pantothenate (R02473, EC 6.3.2.1). Catalysed by pantoate--beta-alanine ligase: panC (CBUD_1650).

C1-unit interconversion, prokaryotes (module M00140, partly present)
(1) Tetrahydrofolate => 5,10-Methylenetetrahydrofolate. 5,10-Methylenetetrahydrofolate + Glycine + H2O <=> Tetrahydrofolate + L-Serine (R00945, EC 2.1.2.1). Catalysed by glycine hydroxymethyltransferase: glyA (CBUD_0577).
(2) 5,10-Methylenetetrahydrofolate <=> 5,10-Methenyltetrahydrofolate. 5,10-Methylenetetrahydrofolate + NADP+ <=> 5,10-Methenyltetrahydrofolate + NADPH (R01220, EC 1.5.1.5). Catalysed by methylenetetrahydrofolate dehydrogenase (NADP+) / methenyltetrahydrofolate cyclohydrolase: folD (CBUD_1768).
(3) 5,10-Methenyltetrahydrofolate <=> 10-Formyltetrahydrofolate. 5,10-Methenyltetrahydrofolate + H2O <=> 10-Formyltetrahydrofolate + H+ (R01655, EC 3.5.4.9). Catalysed by methylenetetrahydrofolate dehydrogenase (NADP+) / methenyltetrahydrofolate cyclohydrolase: folD.
(4) 10-Formyltetrahydrofolate => Tetrahydrofolate. Reaction R00943. No gene is listed for this step.

Further reactions
- Uroporphyrinogen III => Precorrin 2. 2 S-Adenosyl-L-methionine + Uroporphyrinogen III <=> 2 S-Adenosyl-L-homocysteine + Precorrin 2 (R03194, EC 2.1.1.107). Catalysed by uroporphyrin-III C-methyltransferase: CBUD_2176.
- 1,4-Dihydroxy-2-naphthoyl-CoA => 1,4-Dihydroxy-2-naphthoate. 1,4-Dihydroxy-2-naphthoyl-CoA + H2O <=> 1,4-Dihydroxy-2-naphthoate + CoA (R07262, EC 3.1.2.28). Catalysed by 1,4-dihydroxy-2-naphthoyl-CoA hydrolase: CBUD_1161.
- Demethylmenaquinol => Menaquinol. Demethylmenaquinol + S-Adenosyl-L-methionine <=> Menaquinol + S-Adenosyl-L-homocysteine (R09736, EC 2.1.1.163). Catalysed by demethylmenaquinone methyltransferase / 2-methoxy-6-polyprenyl-1,4-benzoquinol methylase: ubiE.
- Coproporphyrin III => Fe-coproporphyrin III. Fe-coproporphyrin III + 2 H+ <=> Coproporphyrin III + Fe2+ (R11329, EC 4.99.1.9). Catalysed by protoporphyrin/coproporphyrin ferrochelatase: hemH.
- D-Glucose 1-phosphate => UDP-glucose. UTP + D-Glucose 1-phosphate <=> Diphosphate + UDP-glucose (R00289, EC 2.7.7.9). Catalysed by UTP--glucose-1-phosphate uridylyltransferase: galU (CBUD_0914).
- UDP-glucose => UDP-glucuronate. UDP-glucose + H2O + 2 NAD+ <=> UDP-glucuronate + 2 NADH + 2 H+ (R00286, EC 1.1.1.22). Catalysed by UDPglucose 6-dehydrogenase: CBUD_0693, ugd (CBUD_0911).
- D-Glucuronate => L-Gulonate. L-Gulonate + NADP+ <=> D-Glucuronate + NADPH + H+ (R01481, EC 1.1.1.2). Catalysed by alcohol dehydrogenase (NADP+): CBUD_1937.
- 8-Amino-7-(carboxyamino)nonanoate => Dethiobiotin. 8-Amino-7-(carboxyamino)nonanoate + ATP <=> Dethiobiotin + ADP + Orthophosphate (R12934, EC 6.3.3.3). Catalysed by dethiobiotin synthetase: bioD.
- Chorismate => 4-Amino-4-deoxychorismate. Chorismate + L-Glutamine <=> 4-Amino-4-deoxychorismate + L-Glutamate (R01716, EC 2.6.1.85). Catalysed by para-aminobenzoate synthetase component II: pabA (CBUD_0101); para-aminobenzoate synthetase component I: pabB (CBUD_1460).
- Phylloquinone => Phylloquinol. Phylloquinone + NADH + H+ <=> Phylloquinol + NAD+ (R03816, EC 1.6.5.2). Catalysed by NAD(P)H dehydrogenase (quinone): wrbA (CBUD_0408).
- Heme => Heme O. Heme + H2O + trans,trans-Farnesyl diphosphate <=> Heme O + Diphosphate (R07411, EC 2.5.1.141). Catalysed by heme o synthase: cyoE (CBUD_1051).
- GTP => 7,8-Dihydroneopterin 3'-triphosphate. GTP + H2O <=> 7,8-Dihydroneopterin 3'-triphosphate + Formate (R00424, EC 3.5.4.16). Catalysed by GTP cyclohydrolase IA: folE (CBUD_0863).
- 7,8-Dihydroneopterin 3'-triphosphate => 6-Pyruvoyltetrahydropterin. 7,8-Dihydroneopterin 3'-triphosphate <=> 6-Pyruvoyltetrahydropterin + Triphosphate (R04286, EC 4.2.3.12). Catalysed by 6-pyruvoyltetrahydropterin/6-carboxytetrahydropterin synthase: queD (CBUD_0114).
- 4-Methyl-5-(2-phosphooxyethyl)thiazole + 4-Amino-5-hydroxymethyl-2-methylpyrimidine diphosphate => Thiamin monophosphate. 4-Amino-5-hydroxymethyl-2-methylpyrimidine diphosphate + 4-Methyl-5-(2-phosphooxyethyl)thiazole <=> Diphosphate + Thiamin monophosphate (R03223, EC 2.5.1.3). Catalysed by hydroxymethylpyrimidine kinase / phosphomethylpyrimidine kinase / thiamine-phosphate diphosphorylase: thiDE.
- Menaquinone => Menaquinol. Menaquinone + H+ + NADH <=> Menaquinol + NAD+ (R02964, EC 1.6.5.2). Catalysed by NAD(P)H dehydrogenase (quinone): wrbA.
- NAD+ => NADP+. ATP + NAD+ <=> ADP + NADP+ (R00104, EC 2.7.1.23). Catalysed by NAD+ kinase: CBUD_1384.
- Dihydrofolate <=> Folate. Dihydrofolate + NAD+ <=> Folate + NADH + H+ (R02235, EC 1.5.1.3). Catalysed by dihydrofolate reductase: folA.
- Folate => Tetrahydrofolate. Tetrahydrofolate + 2 NAD+ <=> Folate + 2 NADH + 2 H+ (R00937, EC 1.5.1.3). Catalysed by dihydrofolate reductase: folA.
- Tetrahydrofolate <=> THF-L-glutamate. ATP + Tetrahydrofolate + L-Glutamate <=> ADP + Orthophosphate + THF-L-glutamate (R00942, EC 6.3.2.17). Catalysed by dihydrofolate synthase / folylpolyglutamate synthase: folC.
- Folate => Tetrahydrofolate. Tetrahydrofolate + 2 NADP+ <=> Folate + 2 NADPH + 2 H+ (R00940, EC 1.5.1.3). Catalysed by dihydrofolate reductase: folA.
- Dihydrofolate <=> Folate. Dihydrofolate + NADP+ <=> Folate + NADPH + H+ (R02236, EC 1.5.1.3). Catalysed by dihydrofolate reductase: folA.
- UDP-glucuronate <=> UDP-D-galacturonate (R01385, EC 5.1.3.6). Catalysed by UDP-glucuronate 4-epimerase: CBUD_0909.
- 4-Amino-5-hydroxymethyl-2-methylpyrimidine => 4-Amino-2-methyl-5-(phosphooxymethyl)pyrimidine. ATP + 4-Amino-5-hydroxymethyl-2-methylpyrimidine <=> ADP + 4-Amino-2-methyl-5-(phosphooxymethyl)pyrimidine (R03471, EC 2.7.1.49). Catalysed by hydroxymethylpyrimidine kinase / phosphomethylpyrimidine kinase / thiamine-phosphate diphosphorylase: thiDE.
- Enzyme N6-(dihydrolipoyl)lysine <=> Enzyme N6-(lipoyl)lysine. Enzyme N6-(dihydrolipoyl)lysine + NAD+ <=> Enzyme N6-(lipoyl)lysine + NADH + H+ (R07618, EC 1.8.1.4). Catalysed by dihydrolipoyl dehydrogenase: lpdA (CBUD_1612).
- L-Methionine => S-Adenosyl-L-methionine. Orthophosphate + Diphosphate + S-Adenosyl-L-methionine <=> ATP + L-Methionine + H2O (R00177, EC 2.5.1.6). Catalysed by S-adenosylmethionine synthetase: metK (CBUD_2131).
- Nicotinamide => Nicotinate. Nicotinamide + H2O <=> Nicotinate + Ammonia (R01268, EC 3.5.1.19). Catalysed by nicotinamidase/pyrazinamidase: CBUD_1010.
- Nicotinate => Nicotinate D-ribonucleotide. Nicotinate D-ribonucleotide + Diphosphate + ADP + Orthophosphate <=> Nicotinate + 5-Phospho-alpha-D-ribose 1-diphosphate + ATP + H2O + H+ (R01724, EC 6.3.4.21). Catalysed by nicotinate phosphoribosyltransferase: CBUD_1011.
- L-Cysteine => [Enzyme]-S-sulfanylcysteine. [Enzyme]-cysteine + L-Cysteine <=> [Enzyme]-S-sulfanylcysteine + L-Alanine (R07460, EC 2.8.1.7). Catalysed by cysteine desulfurase: iscS (CBUD_1228), CBUD_1273.
- 7,8-Dihydrobiopterin => Tetrahydrobiopterin. Tetrahydrobiopterin + NADP+ <=> 7,8-Dihydrobiopterin + NADPH + H+ (R11765, EC 1.5.1.3). Catalysed by dihydrofolate reductase: folA.
- THF-polyglutamate <=> THF-polyglutamate. ATP + THF-polyglutamate(n) + L-Glutamate <=> ADP + Orthophosphate + THF-polyglutamate(n+1) (R04241, EC 6.3.2.17). Catalysed by dihydrofolate synthase / folylpolyglutamate synthase: folC.

Modules complete in this genome
- Adenine ribonucleotide biosynthesis, IMP => ADP,ATP (M00049)
- Pyrimidine ribonucleotide biosynthesis, UMP => UDP/UTP,CDP/CTP (M00052)
- NAD biosynthesis, aspartate => quinolinate => NAD (M00115)
- Glutathione biosynthesis, glutamate => glutathione (M00118)
- Coenzyme A biosynthesis, pantothenate => CoA (M00120)
- Heme biosynthesis, plants and bacteria, glutamate => heme (M00121)
- Biotin biosynthesis, pimeloyl-ACP/CoA => biotin (M00123)
- Lipoic acid biosynthesis, plants and bacteria, octanoyl-ACP => dihydrolipoyl-E2/H (M00881)
